Lactobacillus jensenii 269-3 (Tjmoutinho/Lactobacillus): Propanoate metabolism
Organism: Lactobacillus jensenii
4 reactions and 3 genes.
The model file names no subsystems; reactions are grouped by the subsystem or pathway that their identifiers have in BiGG, VMH, KEGG or MetaCyc, so a group may be only a fragment of its pathway.

- ATP + Propionate <-> ADP + Propionyl phosphate in the cytosol. ATP:propanoate phosphotransferase (EC 2.7.2.1, 2.7.2.15), encoded by 596325_._3_._peg_._466.
- Phosphate + Propionyl-CoA <-> CoA + Propionyl phosphate in the cytosol. propanoyl-CoA:phosphate propanoyltransferase (EC 2.3.1.-, 2.3.1.222, 2.3.1.8), encoded by 596325_._3_._peg_._501.
- NAD + 2-Hydroxybutyrate <-> NADH + H+ + 2-Oxobutyrate in the cytosol. 2-Hydroxybutyrate:NAD+ oxidoreductase (EC 1.1.1.27), encoded by 596325_._3_._peg_._329.
- CoA + 2-Oxobutyrate -> Formate + Propionyl-CoA in the cytosol. propanoyl-CoA:formate C-propanoyltransferase (EC 2.3.1.-, 2.3.1.54), no gene assigned.